Alcanivorax-pacificus (paromita98/RECONSTRUCTION-OF-GENOME-SCALE-METABOLIC-MODEL): methylsalicylate degradation
Organism: Isoalcanivorax pacificus
7 reactions.

1. Retinyl-palmitate palmitohydrolase (rxn01702_c0), EC 3.1.1.1
   H2O + Retinol palmitate ⇌ H+ + Palmitate + Retinol  (cytosol)

2. cocaine benzoylhydrolase (rxn04559_c0), EC 3.1.1.1
   H2O + Cocaine ⇌ H+ + Benzoate + Methyl ecgonine  (cytosol)

3. Lidocaine amidohydrolase (rxn11828_c0), EC 3.1.1.1
   H2O + Lidocaine ⇌ H+ + 2,6-DMA + N,N-Diethylglycine  (cytosol)

4. Monoethylglycinexylidide amidohydrolase (rxn12033_c0), EC 3.1.1.1
   H2O + Monoethylglycinexylidide ⇌ H+ + N-Ethylglycine + 2,6-DMA  (cytosol)

5. capecitabine hydrolase (rxn12023_c0), EC 3.1.1.1
   H2O + Capecitabine → CO2 + 5'-Deoxy-5-fluorocytidine + 1-Pentanol  (cytosol)

6. rxn12028 (rxn12028_c0), EC 3.1.1.1
   H2O + Irinotecan ⇌ H+ + SN-38 + 1,4'-Bipiperidine-1'-carboxylic acid  (cytosol)

7. rxn12030 (rxn12030_c0), EC 3.1.1.1
   H2O + NPC ⇌ H+ + SN-38 + 4-Amino-1-piperidinecarboxylic acid  (cytosol)